Sesquiterpenoid and triterpenoid biosynthesis in Burkholderia pseudomallei 1026b
Subsystem of Path2Models BMID000000142721, a genome-scale metabolic model of Burkholderia pseudomallei 1026b. It holds 4 reactions and 2 genes.
The model assigns no subsystems; reactions are grouped by the KEGG pathway of their KEGG reaction, so a group may be only a fragment of its pathway. Arrows are two-way because the pipeline did not curate directions.

reaction | equation | compartment | EC | gene rule | PMID
farnesyl-diphosphate:farnesyl-diphosphate farnesyltransferase | 2 Farnesyl diphosphate <-> diphosphate(3-) + presqualene diphosphate | intracellular | 2.5.1.-, 2.5.1.103, 2.5.1.21, 2.5.1.96 | BP1026B_II0255 | -
presqualene-diphosphate diphosphate-lyase (reducing, squalene-forming) | H(+) + presqualene diphosphate + NADPH <-> diphosphate(3-) + squalene + NADP(+) | intracellular | 1.3.1.-, 1.3.1.96, 2.5.1.21 | BP1026B_II0255 | -
squalene mutase (cyclizing) | squalene <-> hop-22(29)-ene | intracellular | 5.4.99.17 | BP1026B_II2520 | -
squalene mutase (cyclizing) | H2O + squalene <-> hopan-22-ol | intracellular | 4.2.1.129, 5.4.99.17 | BP1026B_II2520 | -